One subsystem of AGORA2 Escherichia coli O104 H4 str 11 4404, a genome-scale metabolic model of Escherichia coli O104 H4 str 11 4404, version 2.01: 12 reactions and 24 genes.

- L-cysteinylglycine + H2O -> L-cysteine + Glycine in the cytosol. Alanyl Aminopeptidase (Cys-Gly) (EC 3.4.11.1, 3.4.11.2, 3.4.11.23, 3.4.13.-, 3.4.13.18), encoded by (WP_001018194.1 or EUHG_RS08745) or EUHG_RS10245 or EUHG_RS20355 or EUHG_RS04760 or EUHG_RS08285 or EUHG_RS05285 or (EUHG_RS19705 or WP_000133582.1) or (EUHG_RS09885 or EUHG_RS05285).
- ATP + L-cysteine + L-glutamate -> ADP + gamma-L-Glutamyl-L-cysteine + H+ + phosphate in the cytosol. Gamma-Glutamylcysteine Synthetase (EC 6.3.2.2), encoded by WP_001130707.1 or EUHG_RS19035 or WP_000611800.1.
- ATP + gamma-L-Glutamyl-L-cysteine + Glycine -> ADP + Reduced glutathione + H+ + phosphate in the cytosol. Glutathione Synthetase (EC 6.3.2.3), encoded by EUHG_RS17675 or WP_000593273.1.
- 15(S)-HPETE(1-) + 2 Reduced glutathione <-> Oxidized glutathione + H2O + (15S)-15-Hydroxy-5,8,11-cis-13-trans-eicosatetraenoate in the cytosol. Glutathione: 15-HPETE oxidoreductase, encoded by WP_001154183.1 or EUHG_RS24420.
- 2 Reduced glutathione + NADP+ <-> Oxidized glutathione + H+ + NADPH in the cytosol. glutathione disulfide reductase (EC 1.8.1.7), encoded by WP_000160808.1 or EUHG_RS14515.
- 2 Reduced glutathione + Hydrogen peroxide -> Oxidized glutathione + 2 H2O in the cytosol. Glutathione Peroxidase (EC 1.11.1.9), encoded by (EUHG_RS24420 or WP_001154183.1) or (WP_001154183.1 or EUHG_RS24420).
- (gamma-Glutamylcysteine)n-glycine + Reduced glutathione <-> [Glu(-Cys)]n+1-Gly + Glycine in the cytosol. Glutathione:poly(4-glutamyl-cysteinyl)glycine 4-glutamylcysteinyltransferase, encoded by WP_000595090.1.
- 5-oxoprolinate + ATP + 2 H2O -> ADP + L-glutamate + H+ + phosphate in the cytosol. 5-Oxoproline Amidohydrolase (ATP-Hydrolysing) (Ir) (EC 3.5.2.9), encoded by EUHG_RS17720 or WP_000105559.1.
- L-3-Cyanoalanine + L-glutamate + H+ <-> gamma-Glutamyl-beta-cyanoalanine + H2O in the cytosol. (5-Glutamyl)-peptide:amino-acid 5-glutamyltransferase (EC 2.3.2.2), encoded by EUHG_RS14905.
- L-3-Cyanoalanine + L-glutamate + 2 H+ -> gamma-Glutamyl-3-aminopropiononitrile + CO2 + H2O in the cytosol. (5-Glutamyl)-peptide:amino-acid 5-glutamyltransferase (EC 2.3.2.2), encoded by EUHG_RS14905.
- L-cysteinylglycine + L-glutamate -> Reduced glutathione + H2O in the cytosol. Gamma-glutamyltransferase (EC 2.3.2.2), encoded by EUHG_RS14905.
- N1,N8-Bis(glutathionyl)spermidine + Hydroperoxide <-> H2O + ROH + Trypanothione disulfide in the cytosol. trypanothione:hydroperoxide oxidoreductase, encoded by WP_001068682.1.

Genes: EUHG_RS14905, WP_001018194.1, EUHG_RS08745, EUHG_RS10245, EUHG_RS20355, EUHG_RS04760, EUHG_RS08285, EUHG_RS05285, EUHG_RS19705, WP_000133582.1, EUHG_RS09885, WP_001130707.1, EUHG_RS19035, WP_000611800.1, WP_001154183.1, EUHG_RS24420, WP_000160808.1, EUHG_RS14515, EUHG_RS17675, WP_000593273.1, EUHG_RS17720, WP_000105559.1, WP_000595090.1, WP_001068682.1

Subsystem: Glutathione metabolism